AGORA2 Helicobacter pylori GAM260BSi: Fatty acid oxidation
Organism: Helicobacter pylori GAM260BSi
9 reactions and 7 genes.
Reactions are grouped by the subsystem they have in other AGORA2 strains.

- Acetyl-CoA + Butanoyl-CoA ⇌ 3-Oxohexanoyl-CoA + Coenzyme A in the cytoplasm. acetyl-CoA C-acyltransferase (butanoyl-CoA) (r) (EC 2.3.1.16), encoded by HMPREF1418_RS06185 or HMPREF1418_RS06185 or WP_025450204.1.
- Acetyl-CoA + Hexanoyl-CoA (n-C6:0CoA) ⇌ 3-Oxooctanoyl-CoA + Coenzyme A in the cytoplasm. acetyl-CoA C-acyltransferase (hexanoyl-CoA) (r) (EC 2.3.1.16), encoded by HMPREF1418_RS06185.
- Acetyl-CoA + Octanoyl-CoA (n-C8:0CoA) ⇌ 3-Oxodecanoyl-CoA + Coenzyme A in the cytoplasm. acetyl-CoA C-acyltransferase (octanoyl-CoA) (r) (EC 2.3.1.16), encoded by HMPREF1418_RS06185.
- Acetyl-CoA + Decanoyl-CoA (n-C10:0CoA) ⇌ 3-Oxododecanoyl-CoA + Coenzyme A in the cytoplasm. acetyl-CoA C-acyltransferase (decanoyl-CoA) (r) (EC 2.3.1.16), encoded by HMPREF1418_RS06185.
- Acetyl-CoA + Dodecanoyl-CoA (n-C12:0CoA) ⇌ 3-Oxotetradecanoyl-CoA + Coenzyme A in the cytoplasm. acetyl-CoA C-acyltransferase (dodecanoyl-CoA) (r) (EC 2.3.1.16), encoded by HMPREF1418_RS06185.
- Acetyl-CoA + Tetradecanoyl-CoA (n-C14:0CoA) ⇌ 3-oxopalmitoyl-CoA(4-) + Coenzyme A in the cytoplasm. acetyl-CoA C-acyltransferase (tetradecanoyl-CoA) (r) (EC 2.3.1.16), encoded by HMPREF1418_RS06185.
- Water + O-Acylcarnitine ⇌ R total + L-Carnitine + proton in the cytoplasm. O-Acylcarnitine acylhydrolase, encoded by WP_001955000.1.
- acyl carrier protein + Acetyl-CoA ⇌ Acetyl-ACP + Coenzyme A in the cytoplasm. Acetyl Coenzyme A Acp Transacylase (EC 2.3.1.38), encoded by HMPREF1418_RS05840 and HMPREF1418_RS08760.
- O2 + Palmitoyl-CoA (n-C16:0CoA) + All-trans-Retinol → Retinyl Palmitate + Coenzyme A + Water in the cytoplasm. Palmitoyl-CoA:retinol O-acyltransferase, encoded by HMPREF1418_RS07775 or WP_025450306.1.

Genes: HMPREF1418_RS06185, WP_025450204.1, WP_001955000.1, HMPREF1418_RS05840, HMPREF1418_RS08760, HMPREF1418_RS07775, WP_025450306.1